Phenylpropanoid Derivative Biosynthesis in an organism or community that the file does not name
Subsystem of Core_model_1_0_0_alpha (Subasree514/Flux_Simulations), a genome-scale metabolic model of an organism or community that the file does not name. It holds 15 reactions.

reaction | equation | compartment | EC | gene rule | PMID
Phenylalanine Ammonia Lyase | L-Phenylalanine ⇌ cinnamate + NH3 | cytoplasm | 4.3.1.24 | - | -
TRANS-CINNAMATE-4-MONOOXYGENASE-RXN | H+ + cinnamate + NADPH + OXYGEN-MOLECULE → COUMARATE + H2O + NADP | cytoplasm | 1.14.13.11 | - | -
4-COUMARATE--COA-LIGASE-RXN | COUMARATE + ATP + CO-A → P-COUMAROYL-COA + PPi + AMP | cytoplasm | 6.2.1.12 | - | -
2.3.1.133-RXN | P-COUMAROYL-COA + SHIKIMATE → trans-5-O-(4-coumaroyl)shikimate + CO-A | cytoplasm | 2.3.1.133 | - | -
6.2.1.34-RXN | CO-A + ATP + FERULIC-ACID → AMP + PPi + FERULOYL-COA | cytoplasm | 6.2.1.34 | - | -
1.2.1.44-cinnamoyl-CoA reductase | FERULOYL-COA + NADPH + H+ → CONIFERYL_ALDEHYDE + NADP + CO-A | cytoplasm | - | - | -
1.1.1.194-coniferyl-alcohol dehydrogenase | CONIFERYL-ALCOHOL + NADP ⇌ CONIFERYL_ALDEHYDE + NADPH + H+ | cytoplasm | - | - | -
RXN-2621 | CO-A + CAFFEOYLSHIKIMATE → SHIKIMATE + CAFFEOYL-COA | cytoplasm | 2.3.1.- | - | -
RXN-2581 | H+ + trans-5-O-(4-coumaroyl)shikimate + NADPH + OXYGEN-MOLECULE → NADP + CAFFEOYLSHIKIMATE + H2O | cytoplasm | 1.14.13.36 | - | -
RXN-1103 | H+ + COUMARATE + NADPH + OXYGEN-MOLECULE → H2O + trans-caffeate + NADP | cytoplasm | 1.14.13.- | - | -
RXN-1104 | trans-caffeate + S-ADENOSYLMETHIONINE → ADENOSYL-HOMO-CYS + H+ + FERULIC-ACID | cytoplasm | 2.1.1.68 | - | -
RXN-1121 | H+ + NADPH + FERULIC-ACID + OXYGEN-MOLECULE → NADP + H2O + 5-HYDROXY-FERULIC-ACID | cytoplasm | - | - | -
RXN-3422 | 5-HYDROXY-FERULIC-ACID [cytoplasm] + S-ADENOSYLMETHIONINE [cytoplasm] → SINAPATE [cytoplasm] + ADENOSYL-HOMO-CYS [cytoplasm] + H+ [vacuole] | several | 2.1.1.68 | - | -
HYPO Syringaldehyde biosynthesis | SINAPATE + H2O → SYRINGALDEHYDE + Acetate | cytoplasm | - | - | -
HYPO Syringicacid biosynthesis | H2O + SYRINGALDEHYDE + NAD → 2 H+ + Syringic acid + NADH | cytoplasm | - | - | -